Ubiquinone and other terpenoid-quinone biosynthesis in Candidatus Kinetoplastibacterium crithidii TCC036E
Subsystem of Path2Models BMID000000142795, a genome-scale metabolic model of Candidatus Kinetoplastibacterium crithidii TCC036E. It holds 1 reaction and 3 genes.
The model assigns no subsystems; reactions are grouped by the KEGG pathway of their KEGG reaction, so a group may be only a fragment of its pathway. Arrows are two-way because the pipeline did not curate directions.

1. L-tyrosine:2-oxoglutarate aminotransferase, EC 2.6.1.1, 2.6.1.5, 2.6.1.57, 2.6.1.9
   2-oxoglutarate + L-tyrosine zwitterion ⇌ 3-(4-hydroxyphenyl)pyruvate + L-glutamate  (intracellular)
   Genes: CDEE_0235 or CDEE_0714 or CDEE_0492

Genes: CDEE_0235, CDEE_0714, CDEE_0492